AGORA 1.03 Bacteroides ovatus SD CMC 3f: Pyruvate metabolism
Organism: Bacteroides ovatus SD CMC 3f
14 reactions and 18 genes.

- D-Glyceraldehyde + proton + Nicotinamide adenine dinucleotide - reduced <=> Glycerol + Nicotinamide adenine dinucleotide in the cytosol. alcohol dehydrogenase (glycerol) (EC 1.1.1.21, 1.1.1.72), encoded by 702443.3.peg.2101 or 702443.3.peg.673.
- butanol + Nicotinamide adenine dinucleotide <=> Butanal + proton + Nicotinamide adenine dinucleotide - reduced in the cytosol. alcohol dehydrogenase (butanol) (EC 1.1.1, 1.1.1.-), encoded by 702443.3.peg.4024.
- 2 Ferricytochrome c + (R)-lactate => 2 Ferrocytochrome C + 2 proton + pyruvate in the cytosol. D-Lactate dehydrogenase irreversible, encoded by 702443.3.peg.4077 and 702443.3.peg.4078.
- (R)-lactate + Nicotinamide adenine dinucleotide <=> proton + Nicotinamide adenine dinucleotide - reduced + pyruvate in the cytosol. D-Lactate Dehydrogenase (EC 1.1.1.28), encoded by 702443.3.peg.4077 and 702443.3.peg.4078.
- Coenzyme A + pyruvate => Acetyl-CoA + Formate in the cytosol. pyruvate formate lyase (EC 2.3.1.54), encoded by (702443.3.peg.1132 and 702443.3.peg.1133) or 702443.3.peg.561.
- Acetyl-CoA + Carboxybiotin-carboxyl-carrier protein => Holocarboxylase (biotin covalent bound to Lys residue of apoC) + Malonyl-CoA in the cytosol. Acetyl-CoA:carbon-dioxide ligase (ADP-forming), encoded by 702443.3.peg.1382 or 702443.3.peg.3915.
- Acetyl-CoA + carbon dioxide + Reduced ferredoxin <=> Coenzyme A + Oxidized ferredoxin + proton + pyruvate in the cytosol. Pyruvate-flavodoxin oxidoreductase (EC 1.2.7.-), encoded by 702443.3.peg.4543.
- Water + pyruvate + Ubiquinone-8 => acetate + carbon dioxide + Ubiquinol-8 in the cytosol. pyruvate oxidase, encoded by 702443.3.peg.4593.
- acetate + ATP <=> Acetyl phosphate + ADP in the cytosol. acetate kinase (EC 2.7.2.1, 2.7.2.15), encoded by 702443.3.peg.2175.
- Acetyl-CoA + hydrogenphosphate <=> Acetyl phosphate + Coenzyme A in the cytosol. phosphotransacetylase (EC 2.3.1.8), encoded by 702443.3.peg.2174.
- (R)-lactate + Ubiquinone-8 => pyruvate + Ubiquinol-8 in the cytosol. D-lactate dehydrogenase, encoded by 702443.3.peg.4077 and 702443.3.peg.4078.
- (S)-malate(2-) + Nicotinamide adenine dinucleotide phosphate => carbon dioxide + Nicotinamide adenine dinucleotide phosphate - reduced + pyruvate in the cytosol. Malic Enzyme (NADP) (EC 1.1.1.40), encoded by 702443.3.peg.2613.
- Dihydroxyacetone phosphate => methylglyoxal + hydrogenphosphate in the cytosol. Methylglyoxal Synthase (EC 4.2.3.3), encoded by 702443.3.peg.337 or 702443.3.peg.494.
- Reduced glutathione + methylglyoxal => (R)-S-lactoylglutathionate(1-) in the cytosol. Lactoylglutathione Lyase (EC 4.4.1.5), encoded by 702443.3.peg.4083.

Genes: 702443.3.peg.1382, 702443.3.peg.3915, 702443.3.peg.2175, 702443.3.peg.2101, 702443.3.peg.673, 702443.3.peg.4024, 702443.3.peg.4077, 702443.3.peg.4078, 702443.3.peg.4083, 702443.3.peg.2613, 702443.3.peg.337, 702443.3.peg.494, 702443.3.peg.1132, 702443.3.peg.1133, 702443.3.peg.561, 702443.3.peg.4543, 702443.3.peg.4593, 702443.3.peg.2174